One subsystem of iJNP4SB_ME (SBGlab/PET2PHA), a genome-scale metabolic model of Pseudomonas putida KT2440: 40 reactions and 23 genes.

1. glucose 1 phosphate thymidylyltransferase, EC 2.7.7.24
   H + dTTP + D Glucose 1 phosphate => Diphosphate + dTDPglucose  (cytosol)
   Genes: PP_1783

2. dTDPglucose 4 6 dehydratase, EC 4.2.1.46
   dTDPglucose => H2O + dTDP 4 dehydro 6 deoxy D glucose  (cytosol)
   Genes: PP_1785

3. dTDP 4 dehydrorhamnose 3 5 epimerase, EC 5.1.3.13
   dTDP 4 dehydro 6 deoxy D glucose => dTDP 4 dehydro 6 deoxy L mannose  (cytosol)
   Genes: PP_0265 or PP_1782

4. dTDP 4 dehydrorhamnose reductase, EC 1.1.1.133
   H + Nicotinamide adenine dinucleotide phosphate reduced + dTDP 4 dehydro 6 deoxy L mannose => NADP+ + dTDP L rhamnose  (cytosol)
   Genes: PP_1784 or PP_0500

5. GDP mannose 6 dehydrogenase
   H2O + 2 NAD+ + GDP D mannose => 3 H + 2 Nicotinamide adenine dinucleotide reduced + GDP D mannuronate  (cytosol)
   Genes: PP_1288

6. GDP D mannose dehydratase, EC 4.2.1.47
   GDP D mannose => H2O + GDP 4 dehydro 6 deoxy D mannose  (cytosol)
   Genes: PP_1799

7. mannose 1 phosphate guanylyltransferase GDP, EC 2.7.7.22
   H + GDP + D Mannose 1 phosphate => Phosphate + GDP D mannose  (cytosol)
   Genes: PP_1277 or PP_1776

8. Prealginate biosynthesis from KT2440
   H2O [cytosol] + 5 GDP D mannuronate [cytosol] => 5 H [periplasm] + 5 GDP [cytosol] + Prealginate KT2440 beta 1 4 linked copolymers of beta D mannuronic acid 5 units [periplasm]
   Genes: PP_1286 and PP_1287 and PP_1285 and PP_1282

9. O Acetylation of Alginate 2 units acetyl coa dependent
   Acetyl_CoA [cytosol] + Prealginate KT2440 beta 1 4 linked copolymers of beta D mannuronic acid 5 units [periplasm] => Coenzyme_A [cytosol] + polymer 5 units of D mannuronate 1units acetylated [periplasm]
   Genes: PP_1278 and PP_1280 and PP_1279

10. Alginate C5 mannuronate epimerase
   polymer 5 units of D mannuronate 1units acetylated <=> alginate 1 units of acetylated D mannuronate and 4 units of L guluronate  (periplasm)
   Genes: PP_1283

11. Alginate secretion AlgE dependent
   alginate 1 units of acetylated D mannuronate and 4 units of L guluronate [periplasm] => alginate 1 units of acetylated D mannuronate and 4 units of L guluronate [extracellular space]
   Genes: PP_1284

12. O Acetylation of Alginate 2 units acetyl coa dependent
   2 Acetyl_CoA [cytosol] + Prealginate KT2440 beta 1 4 linked copolymers of beta D mannuronic acid 5 units [periplasm] => 2 Coenzyme_A [cytosol] + polymer 5 units of D mannuronate 2 units acetylated [periplasm]
   Genes: PP_1280 and PP_1279

13. Alginate C5 mannuronate epimerase
   polymer 5 units of D mannuronate 2 units acetylated <=> alginate 2 units of acetylated D mannuronate and 3 units of L guluronate  (periplasm)
   Genes: PP_1283

14. Alginate secretion AlgE dependent
   alginate 2 units of acetylated D mannuronate and 3 units of L guluronate [periplasm] => alginate 2 units of acetylated D mannuronate and 3 units of L guluronate [extracellular space]
   Genes: PP_1284

15. O Acetylation of Alginate 3 units acetyl coa dependent
   3 Acetyl_CoA [cytosol] + Prealginate KT2440 beta 1 4 linked copolymers of beta D mannuronic acid 5 units [periplasm] => 3 Coenzyme_A [cytosol] + polymer 5 units of D mannuronate 3 units acetylated [periplasm]
   Genes: PP_1278 and PP_1280 and PP_1279

16. Alginate C5 mannuronate epimerase
   polymer 5 units of D mannuronate 3 units acetylated <=> alginate 3 units of acetylated D mannuronate and 2 units of L guluronate  (periplasm)
   Genes: PP_1283

17. Alginate secretion AlgE dependent
   alginate 3 units of acetylated D mannuronate and 2 units of L guluronate [periplasm] => alginate 3 units of acetylated D mannuronate and 2 units of L guluronate [extracellular space]
   Genes: PP_1284

18. O Acetylation of Alginate 4 units acetyl coa dependent
   4 Acetyl_CoA [cytosol] + Prealginate KT2440 beta 1 4 linked copolymers of beta D mannuronic acid 5 units [periplasm] => 4 Coenzyme_A [cytosol] + polymer 5 units of D mannuronate 4 units acetylated [periplasm]
   Genes: PP_1278 and PP_1280 and PP_1279

19. Alginate C5 mannuronate epimerase
   polymer 5 units of D mannuronate 4 units acetylated <=> alginate 4 units of acetylated D mannuronate and one unit of L guluronate  (periplasm)
   Genes: PP_1283

20. Alginate secretion AlgE dependent
   alginate 4 units of acetylated D mannuronate and one unit of L guluronate [periplasm] => alginate 4 units of acetylated D mannuronate and one unit of L guluronate [extracellular space]
   Genes: PP_1284

21. O Acetylation of Alginate 5 units acetyl coa dependent
   5 Acetyl_CoA [cytosol] + Prealginate KT2440 beta 1 4 linked copolymers of beta D mannuronic acid 5 units [periplasm] => 5 Coenzyme_A [cytosol] + Alginate 5 units of D mannuronate completelly acetylated [periplasm]
   Genes: PP_1278 and PP_1280 and PP_1279

22. Alginate secretion AlgE dependent
   Alginate 5 units of D mannuronate completelly acetylated [periplasm] => Alginate 5 units of D mannuronate completelly acetylated [extracellular space]
   Genes: PP_1284

23. Alginate C5 mannuronate epimerase
   Prealginate KT2440 beta 1 4 linked copolymers of beta D mannuronic acid 5 units <=> beta 1 4 glycosidic 4 beta D mannuronic 1 L guluronic acid  (periplasm)
   Genes: PP_1283

24. Alginate secretion AlgE dependent
   beta 1 4 glycosidic 4 beta D mannuronic 1 L guluronic acid [periplasm] => beta 1 4 glycosidic 4 beta D mannuronic 1 L guluronic acid [extracellular space]
   Genes: PP_1284

25. Alginate C5 mannuronate epimerase
   Prealginate KT2440 beta 1 4 linked copolymers of beta D mannuronic acid 5 units <=> beta 1 4 glycosidic 3 beta D mannuronic 2 L guluronic acid  (periplasm)
   Genes: PP_1283

26. Alginate secretion AlgE dependent
   beta 1 4 glycosidic 3 beta D mannuronic 2 L guluronic acid [periplasm] => beta 1 4 glycosidic 3 beta D mannuronic 2 L guluronic acid [extracellular space]
   Genes: PP_1284

27. Alginate C5 mannuronate epimerase
   Prealginate KT2440 beta 1 4 linked copolymers of beta D mannuronic acid 5 units <=> beta 1 4 glycosidic 2 beta D mannuronic 3 L guluronic acid  (periplasm)
   Genes: PP_1283

28. Alginate secretion AlgE dependent
   beta 1 4 glycosidic 2 beta D mannuronic 3 L guluronic acid [periplasm] => beta 1 4 glycosidic 2 beta D mannuronic 3 L guluronic acid [extracellular space]
   Genes: PP_1284

29. Alginate C5 mannuronate epimerase
   Prealginate KT2440 beta 1 4 linked copolymers of beta D mannuronic acid 5 units <=> beta 1 4 glycosidic 1 beta D mannuronic 4 L guluronic acid  (periplasm)
   Genes: PP_1283

30. Alginate secretion AlgE dependent
   beta 1 4 glycosidic 1 beta D mannuronic 4 L guluronic acid [periplasm] => beta 1 4 glycosidic 1 beta D mannuronic 4 L guluronic acid [extracellular space]
   Genes: PP_1284

31. Alginate C5 mannuronate epimerase
   Prealginate KT2440 beta 1 4 linked copolymers of beta D mannuronic acid 5 units <=> Prealginate KT2440 beta 1 4 linked copolymers of b L guluronic acid 5 units  (periplasm)
   Genes: PP_1283

32. Alginate secretion AlgE dependent
   Prealginate KT2440 beta 1 4 linked copolymers of b L guluronic acid 5 units [periplasm] => Prealginate KT2440 beta 1 4 linked copolymers of b L guluronic acid 5 units [extracellular space]
   Genes: PP_1284

33. alginate lyase
   4 H2O + Prealginate KT2440 beta 1 4 linked copolymers of beta D mannuronic acid 5 units => 5 D_Mannuronate  (periplasm)
   Genes: PP_1281

34. Alginate secretion AlgE dependent
   D_Mannuronate [periplasm] => D_Mannuronate [extracellular space]
   Genes: PP_1284

35. alginate lyase
   H2O + Prealginate KT2440 beta 1 4 linked copolymers of beta D mannuronic acid 5 units => dimmer of D mannuronate + trimmer of D mannuronate  (periplasm)
   Genes: PP_1281

36. Alginate secretion AlgE dependent
   dimmer of D mannuronate [periplasm] => dimmer of D mannuronate [extracellular space]
   Genes: PP_1284

37. Alginate secretion AlgE dependent
   trimmer of D mannuronate [periplasm] => trimmer of D mannuronate [extracellular space]
   Genes: PP_1284

38. phosphomannomutase, EC 5.4.2.8
   D Mannose 1 phosphate <=> D Mannose 6 phosphate  (cytosol)
   Genes: PP_1777 or PP_5288

39. mannose 6 phosphate isomerase, EC 5.3.1.8
   D Mannose 6 phosphate <=> D Fructose 6 phosphate  (cytosol)
   Genes: PP_1277 or PP_1776

40. GDP 4 dehydro 6 deoxy D mannose reductase
   H + Nicotinamide adenine dinucleotide phosphate reduced + GDP 4 dehydro 6 deoxy D mannose => NADP+ + GDP D rhamnose  (cytosol)
   Genes: PP_1800

Genes: PP_1278, PP_1280, PP_1279, PP_1283, PP_1281, PP_1284, PP_1783, PP_1288, PP_1799, PP_1277, PP_1776, PP_1286, PP_1287, PP_1285, PP_1282, PP_1777, PP_5288, PP_1800, PP_0265, PP_1782, PP_1784, PP_0500, PP_1785

Subsystem: Alginate biosynthesis